One subsystem of filtered-Reactions.tbl (DriesClose/Validation-PaRMMoSaHN), a genome-scale metabolic model of an organism or community that the file does not name: 4 reactions and 3 genes.

1. D-erythrose 4-phosphate:NAD+ oxidoreductase, EC 1.2.1.72
   H2O + NAD + D-Erythrose4-phosphate ⇌ 2 H+ + NADH + 4-Phosphoerythronate  (cytosol)
   Genes: KMAKEL_15705
   KEGG R01825; MetaNetX MNXR97842

2. 3-Phosphoserine:2-oxoglutarate aminotransferase, EC 2.6.1.52
   2-Oxoglutarate + phosphoserine ⇌ L-Glutamate + 3-Phosphonooxypyruvate  (cytosol)
   Genes: KMAKEL_18100
   KEGG R04173; MetaNetX MNXR103225

3. O-Phospho-4-hydroxy-L-threonine:2-oxoglutarate aminotransferase, EC 2.6.1.52
   2-Oxoglutarate + 4-(Phosphonooxy)-threonine ⇌ L-Glutamate + 2-Oxo-3-hydroxy-4-phosphobutanoate  (cytosol)
   Genes: KMAKEL_18100
   KEGG R05085; MetaNetX MNXR102169

4. 1-Deoxy-D-xylulose-5-phosphate pyruvate-lyase (carboxylating), EC 2.2.1.7, 4.1.3.37
   Pyruvate + H+ + Glyceraldehyde3-phosphate → CO2 + 1-deoxy-D-xylulose5-phosphate  (cytosol)
   Genes: KMAKEL_15595
   KEGG R05636; MetaNetX MNXR97831

Genes: KMAKEL_15705, KMAKEL_18100, KMAKEL_15595

Subsystem: pyridoxal 5'-phosphate biosynthesis I